One subsystem of Lactobacillus acidophilus CIP 76.13 (Tjmoutinho/Lactobacillus), a genome-scale metabolic model of Lactobacillus acidophilus DSM 20079 = JCM 1132 = NBRC 13951 = CIP 76.13: 7 reactions and 2 genes.
The model file names no subsystems; reactions are grouped by the subsystem or pathway that their identifiers have in BiGG, VMH, KEGG or MetaCyc, so a group may be only a fragment of its pathway.

1. L-Tyrosine:2-oxoglutarate aminotransferase, EC 2.6.1.1, 2.6.1.5, 2.6.1.57
   2-Oxoglutarate + L-Tyrosine ⇌ L-Glutamate + p-hydroxyphenylpyruvate  (cytosol)
   Genes: 1226675_._3_._peg_._1021 or 1226675_._3_._peg_._1022

2. rxn03397_c, EC 2.1.1.201
   S-Adenosyl-L-methionine + 2-Octaprenyl-6-methoxy-1,4-benzoquinone → S-Adenosyl-homocysteine + H+ + 2-Octaprenyl-3-methyl-6-methoxy-1,4-benzoquinone  (cytosol)

3. 2-Octaprenyl-3-methyl-6-methoxy-1,4-benzoquinone ,NADPH2:oxygen oxidoreductase, EC 1.14.13.-
   NADPH + O2 + H+ + 2-Octaprenyl-3-methyl-6-methoxy-1,4-benzoquinone → H2O + NADP + 2-Octaprenyl-3-methyl-5-hydroxy-6-methoxy-1,4-benzoquinone  (cytosol)

4. 3-demethylubiquinone-9 3-o-methyltransferase, EC 2.1.1.64
   S-Adenosyl-L-methionine + 2-Octaprenyl-3-methyl-5-hydroxy-6-methoxy-1,4-benzoquinone → S-Adenosyl-homocysteine + H+ + Ubiquinone-8  (cytosol)

5. S-adenosyl-L-methionine:3-(all-trans-octaprenyl)benzene-1,2-diol 2-O-methyltransferase, EC 2.1.1.222
   S-Adenosyl-L-methionine + 2-Octaprenyl-6-hydroxyphenol → S-Adenosyl-homocysteine + H+ + 2-Octaprenyl-6-methoxyphenol  (cytosol)

6. all-trans-octaprenyl-diphosphate:4-hydroxybenzoate 3-octaprenyltransferase, EC 2.5.1.-, 2.5.1.39
   4-Hydroxybenzoate + Farnesylfarnesylgeraniol → PPi + H+ + 3-Octaprenyl-4-hydroxybenzoate  (cytosol)

7. 3-octaprenyl-4-hydroxybenzoate carboxy-lyase, EC 4.1.1.-
   H+ + 3-Octaprenyl-4-hydroxybenzoate → CO2 + 2-Octaprenylphenol  (cytosol)

Subsystem: Ubiquinone and other terpenoid-quinone biosynthesis